Phenylalanine, tyrosine and tryptophan biosynthesis in Pan paniscus
Subsystem of Path2Models BMID000000142379, a genome-scale metabolic model of Pan paniscus. It holds 8 reactions and 5 genes.
The model assigns no subsystems; reactions are grouped by the KEGG pathway of their KEGG reaction, so a group may be only a fragment of its pathway. Arrows are two-way because the pipeline did not curate directions.

1. L-Phenylalanine:2-oxoglutarate aminotransferase (MNXR32168_i), EC 2.6.1.1, 2.6.1.24, 2.6.1.42, 2.6.1.5, 2.6.1.57, 2.6.1.58, 2.6.1.60, 2.6.1.7, 2.6.1.9
   2-oxoglutarate + L-phenylalanine <-> keto-phenylpyruvate + L-glutamate  (intracellular)
   Genes: TAT or GOT1 or GOT2 or IL4I1

2. L-tyrosine:2-oxoglutarate aminotransferase (MNXR32524_i), EC 2.6.1.1, 2.6.1.5, 2.6.1.57, 2.6.1.9
   2-oxoglutarate + L-tyrosine zwitterion <-> 3-(4-hydroxyphenyl)pyruvate + L-glutamate  (intracellular)
   Genes: TAT or GOT1 or GOT2 or IL4I1

3. L-Tyrosine:oxygen oxidoreductase (deaminating) (MNXR14134_i), EC 1.4.3.2
   H(+) + H2O + dioxygen + L-tyrosine zwitterion <-> H(+) + NH4(+) + 3-(4-hydroxyphenyl)pyruvate + hydrogen peroxide  (intracellular)
   Genes: IL4I1 or TAT or GOT1 or GOT2

4. L-tyrosine:pyruvate aminotransferase (MNXR18726_i), EC 2.6.1.58
   pyruvate + L-tyrosine zwitterion <-> 3-(4-hydroxyphenyl)pyruvate + L-alanine zwitterion  (intracellular)
   Genes: IL4I1 or TAT or GOT1 or GOT2

5. L-phenylalanine:pyruvate aminotransferase (MNXR8072_i), EC 2.6.1.58
   pyruvate + L-phenylalanine <-> keto-phenylpyruvate + L-alanine zwitterion  (intracellular)
   Genes: IL4I1 or TAT or GOT1 or GOT2

6. L-Phenylalanine:oxygen oxidoreductase (deaminating) (MNXR10200_i), EC 1.4.3.2
   H2O + dioxygen + L-phenylalanine <-> NH4(+) + keto-phenylpyruvate + hydrogen peroxide  (intracellular)
   Genes: IL4I1 or TAT or GOT1 or GOT2

7. L-phenylalanine:NAD+ oxidoreductase (deaminating) (MNXR7121_i), EC 1.4.1.20, 1.4.1.9
   H2O + NAD(+) + L-phenylalanine <-> H(+) + NADH(2-) + NH4(+) + keto-phenylpyruvate  (intracellular)
   Genes: IL4I1 or TAT or GOT1 or GOT2

8. L-Phenylalanine,tetrahydrobiopterin:oxygen oxidoreductase (4-hydroxylating) (MNXR4243_i), EC 1.14.16.1
   5,6,7,8-tetrahydrobiopterin + dioxygen + L-phenylalanine <-> H2O + D-erythro-7,8-dihydrobiopterin + L-tyrosine zwitterion  (intracellular)
   Genes: PAH

Genes: TAT, GOT1, GOT2, IL4I1, PAH